AGORA2 Aeromonas caviae Ae398: Histidine metabolism
Organism: Aeromonas caviae Ae398
17 reactions and 16 genes.

1. ATP phosphoribosyltransferase (ATPPRT), EC 2.4.2.17
   ATP + 5-Phospho-alpha-D-ribose 1-diphosphate => Diphosphate + 1-(5-Phosphoribosyl)-ATP  (cytosol)
   Genes: 878320.4.2516_1.peg

2. phosphoribosyl-ATP pyrophosphatase (PRATPP), EC 3.6.1.31
   Water + 1-(5-Phosphoribosyl)-ATP => proton + Diphosphate + 1-(5-Phosphoribosyl)-AMP  (cytosol)
   Genes: 878320.4.2505_5_4.peg

3. phosphoribosyl-AMP cyclohydrolase (PRAMPC), EC 3.5.4.19
   Water + 1-(5-Phosphoribosyl)-AMP => 1-(5-Phosphoribosyl)-5-[(5-phosphoribosylamino)methylideneamino]imidazole-4-carboxamide  (cytosol)
   Genes: 878320.4.2505_5_4.peg

4. 1-(5-phosphoribosyl)-5-[(5-phosphoribosylamino)methylideneamino)imidazole-4-carboxamide isomerase (PRMICI), EC 5.3.1.16
   1-(5-Phosphoribosyl)-5-[(5-phosphoribosylamino)methylideneamino]imidazole-4-carboxamide <=> 5-[(5-phospho-1-deoxyribulos-1-ylamino)methylideneamino]-1-(5-phosphoribosyl)imidazole-4-carboxamide  (cytosol)
   Genes: 878320.4.2511_6.peg

5. Imidazole-glycerol-3-phosphate synthase (IG3PS), EC 2.4.2.-
   L-glutamine + 5-[(5-phospho-1-deoxyribulos-1-ylamino)methylideneamino]-1-(5-phosphoribosyl)imidazole-4-carboxamide => 5-Amino-1-(5-Phospho-D-ribosyl)imidazole-4-carboxamide + D-erythro-1-(Imidazol-4-yl)glycerol 3-phosphate + L-glutamate + proton  (cytosol)
   Genes: 878320.4.2512_7.peg

6. imidazoleglycerol-phosphate dehydratase (IGPDH), EC 4.2.1.19
   D-erythro-1-(Imidazol-4-yl)glycerol 3-phosphate => Water + 3-(Imidazol-4-yl)-2-oxopropyl phosphate  (cytosol)
   Genes: 878320.4.2513_11_8.peg

7. Histidinol-phosphate aminotransferase (EC 2.6.1.9) (HSTPTr)
   2-Oxoglutarate + L-Histidinol phosphate <=> L-glutamate + 3-(Imidazol-4-yl)-2-oxopropyl phosphate  (cytosol)
   Genes: 878320.4.2514_9.peg

8. histidinol-phosphatase (HISTP), EC 3.1.3.15
   Water + L-Histidinol phosphate => L-Histidinol + hydrogenphosphate  (cytosol)
   Genes: 878320.4.2513_11_8.peg

9. histidinol dehydrogenase (HISTD), EC 1.1.1.23
   Water + L-Histidinol + 2 Nicotinamide adenine dinucleotide => 3 proton + L-histidine + 2 Nicotinamide adenine dinucleotide - reduced  (cytosol)
   Genes: 878320.4.2515_15.peg

10. Histidase (HISD), EC 4.3.1.3
   L-histidine => Ammonium + Urocanate  (cytosol)
   Genes: g.3542.peg.3734

11. Urocanase (URCN), EC 4.2.1.49
   Water + Urocanate => 4-Imidazolone-5-propanoate  (cytosol)
   Genes: g.3542.peg.3610

12. Imidazolonepropionase (IZPN), EC 3.5.2.7
   4-Imidazolone-5-propanoate + Water => N-Formimidoyl-L-glutamate + proton  (cytosol)
   Genes: g.3542.peg.3937

13. formimidoylglutamase (FGLU), EC 3.5.3.8
   N-Formimidoyl-L-glutamate + Water + proton => Formamide + L-glutamate  (cytosol)
   Genes: g.3542.peg.3521 or g.3542.peg.2887

14. Histidine Decarboxylase (HISDC), EC 4.1.1.22, 4.1.1.28
   proton + L-histidine => Carbon dioxide + Histamine  (cytosol)
   Genes: g.3542.peg.2463

15. L-histidinol:NAD+ oxidoreductase (HISTDOX)
   L-Histidinol + Nicotinamide adenine dinucleotide <=> proton + L-Histidinal + Nicotinamide adenine dinucleotide - reduced  (cytosol)
   Genes: g.3542.peg.1194 or g.3542.peg.1194

16. L-histidinal:NAD+ oxidoreductase (HISTLOX)
   Water + L-Histidinal + Nicotinamide adenine dinucleotide => 2 proton + L-histidine + Nicotinamide adenine dinucleotide - reduced  (cytosol)
   Genes: g.3542.peg.1194 or g.3542.peg.1194

17. Imidazole Acetaldeyde Dehydrogenase (IMACTD), EC 1.2.1.3
   Water + imidazole-4-acetaldehyde + Nicotinamide adenine dinucleotide => 2 proton + imidazol-4-ylacetate + Nicotinamide adenine dinucleotide - reduced  (cytosol)
   Genes: g.3542.peg.476 or g.3542.peg.1519